PWY-8279 in an organism or community that the file does not name
Subsystem of SRR22360834_bin.7 (ParkinsonLab/Chicken_microbiome), a genome-scale metabolic model of an organism or community that the file does not name. It holds 8 reactions and 2 genes.

- H+ + Octanoyl-ACP + Malonyl-acyl-carrierprotein- => CO2 + 3-oxodecanoyl-acp + ACP in the cytosol. Octanoyl-[acyl-carrier protein]:malonyl-[acyl-carrier-protein] C-acyltransferase (decarboxylating) (EC 2.3.1.180), encoded by k141_59022_3633_2719.
- H+ + Malonyl-acyl-carrierprotein- + Myristoyl-ACP => CO2 + ACP + 3-oxohexadecanoyl-acp in the cytosol. Tetradecanoyl-[acyl-carrier protein]:malonyl-[acyl-carrier-protein] C-acyltransferase (decarboxylating) (EC 2.3.1.180), encoded by k141_59022_3633_2719.
- H+ + Malonyl-acyl-carrierprotein- + Dodecanoyl-ACP => CO2 + ACP + 3-oxotetradecanoyl-acp in the cytosol. dodecanoyl-[acyl-carrier-protein]:malonyl-[acyl-carrier-protein] C-acyltransferase (decarboxylating) (EC 2.3.1.180), encoded by k141_59022_3633_2719.
- H+ + Malonyl-acyl-carrierprotein- + Butyryl-ACP => CO2 + ACP + 3-Oxohexanoyl-[acp] in the cytosol. butyryl-[acyl-carrier protein]:malonyl-[acyl-carrier-protein] C-acyltransferase (decarboxylating) (EC 2.3.1.180), encoded by k141_59022_3633_2719.
- H+ + Malonyl-acyl-carrierprotein- + Acetyl-ACP => CO2 + ACP + Acetoacetyl-ACP in the cytosol. Acyl-[acyl-carrier-protein]:malonyl-[acyl-carrier-protein] C-acyltransferase (decarboxylating) (EC 2.3.1.180), encoded by k141_59022_3633_2719.
- H+ + Malonyl-acyl-carrierprotein- + Decanoyl-ACP => CO2 + ACP + 3-oxododecanoyl-acp in the cytosol. Decanoyl-[acyl-carrier protein]:malonyl-[acyl-carrier-protein] C-acyltransferase (decarboxylating) (EC 2.3.1.180), encoded by k141_59022_3633_2719.
- H+ + Malonyl-acyl-carrierprotein- + Hexanoyl-ACP => CO2 + ACP + 3-oxooctanoyl-acp in the cytosol. hexanoyl-[acyl-carrier protein]:malonyl-[acyl-carrier-protein] C-acyltransferase (decarboxylating) (EC 2.3.1.180), encoded by k141_59022_3633_2719.
- H2O + Dodecanoyl-ACP => H+ + ACP + ddca in the cytosol. Dodecanoyl-[acyl-carrier-protein] hydrolase (EC 3.1.2.21), encoded by k141_57195_1288_3027.